Hyphomicrobium-nitrativorans (paromita98/RECONSTRUCTION-OF-GENOME-SCALE-METABOLIC-MODEL): nitrate reduction IX (dissimilatory)
Organism: Hyphomicrobium nitrativorans
8 reactions and 2 genes.

1. glycerol-3-phosphate dehydrogenase (menaquinone 7), EC 1.1.5.3
   Glycerol-3-phosphate + Menaquinone 7 → Glycerone-phosphate + mql7  (cytosol)
   Genes: NC_022997_1_2794504_2795919

2. sn-glycerol 3-phosphate:ubiquinone-8 oxidoreductase, EC 1.1.5.3
   Glycerol-3-phosphate + Ubiquinone-8 → Glycerone-phosphate + Ubiquinol-8  (cytosol)
   Genes: NC_022997_1_2794504_2795919

3. glycerol-3-phosphate dehydrogenase (menaquinone-8), EC 1.1.5.3
   Glycerol-3-phosphate + Menaquinone 8 → Glycerone-phosphate + Menaquinol 8  (cytosol)
   Genes: NC_022997_1_2794504_2795919

4. anaerobic glycerol-3-phosphate dehydrogenase, EC 1.1.5.3
   Glycerol-3-phosphate + 2-Demethylmenaquinone 8 → Glycerone-phosphate + 2-Demethylmenaquinol 8  (cytosol)
   Genes: NC_022997_1_2794504_2795919

5. NarA, EC 1.7.5.1
   Nitrate + Ubiquinol-8 → H2O + Nitrite + Ubiquinone-8  (cytosol)
   Genes: NC_022997_1_286420_283775

6. glycerol-3-phosphate dehydrogenase (methylmenaquinone 7), EC 1.1.5.3
   Glycerol-3-phosphate + methylmenaquinone 7 → Glycerone-phosphate + methymenaquinol 7  (cytosol)
   Genes: NC_022997_1_2794504_2795919

7. sn-glycerol 3-phosphate:ubiquinone oxidoreductase, EC 1.1.5.3
   Glycerol-3-phosphate + Q → Glycerone-phosphate + QH2  (cytosol)
   Genes: NC_022997_1_2794504_2795919

8. sn-glycerol 3-phosphate:quinone oxidoreductase, EC 1.1.5.3
   Glycerol-3-phosphate + Chinone → Glycerone-phosphate + Quinol  (cytosol)
   Genes: NC_022997_1_2794504_2795919